One subsystem of GCF_019131515.1 (pascalaldo/bigg_models_data), a genome-scale metabolic model of an organism or community that the file does not name: 95 reactions and 88 genes.
The model file names no subsystems; reactions are grouped by the subsystem or pathway that their identifiers have in BiGG, VMH, KEGG or MetaCyc, so a group may be only a fragment of its pathway.

- AMP + ATP ⇌ 2 ADP in the cytosol. Adenylate kinase (EC 2.7.4.3), encoded by CLOINNGCF_019131515_00840.
- AMP + GTP ⇌ ADP + GDP in the cytosol. Adentylate kinase (GTP) (EC 2.7.4.10, 2.7.4.4), encoded by CLOINNGCF_019131515_00840.
- ATP → CAMP + Diphosphate in the cytosol. Adenylate cyclase (EC 4.6.1.1), encoded by CLOINNGCF_019131515_11885 or CLOINNGCF_019131515_14015.
- CAMP + H2O → AMP + H+ in the cytosol. 3',5'-cyclic-nucleotide phosphodiesterase (EC 3.1.4.17, 3.1.4.53), encoded by CLOINNGCF_019131515_19180 or CLOINNGCF_019131515_22145.
- ADPribose + H2O → AMP + 2 H+ + Alpha-D-Ribose 5-phosphate in the cytosol. ADPribose diphosphatase (EC 3.6.1.13), encoded by CLOINNGCF_019131515_02500 or CLOINNGCF_019131515_03505 or CLOINNGCF_019131515_05215.
- ATP + H2O + H+ → ITP + Ammonium in the cytosol. ATP amine hydrolysis (spontaneous) (EC 3.5.4.17, 3.5.4.18), spontaneous (no gene).
- AMP + ITP ⇌ ADP + IDP in the cytosol. Adentylate kinase (ITP), encoded by CLOINNGCF_019131515_00840.
- H2O + ITP → H+ + IMP + Diphosphate in the cytosol. Nucleoside triphosphate pyrophosphorylase (itp) (EC 3.6.1.-, 3.6.1.8, 3.6.1.9), encoded by CLOINNGCF_019131515_02080 or CLOINNGCF_019131515_13980.
- H2O + IMP → Inosine + Phosphate in the cytosol. 5'-nucleotidase (IMP) (EC 3.1.3.5, 3.1.3.99), encoded by CLOINNGCF_019131515_11035.
- H2O + Inosine → Hypoxanthine + D-Ribose in the cytosol. Inosine hydrolase (EC 3.2.2.1, 3.2.2.2, 3.2.2.8), encoded by CLOINNGCF_019131515_17005.
- H2O + Hypoxanthine + NAD+ → H+ + NADH + Xanthine in the cytosol. Hypoxanthine dehydrogenase (EC 1.17.1.4), encoded by (CLOINNGCF_019131515_20195 and CLOINNGCF_019131515_20200) or (CLOINNGCF_019131515_20190 and CLOINNGCF_019131515_20195 and CLOINNGCF_019131515_20200).
- Phosphate + Xanthosine ⇌ Alpha-D-Ribose 1-phosphate + Xanthine in the cytosol. Purine-nucleoside phosphorylase (Xanthosine) (EC 2.4.2.-, 2.4.2.1), encoded by CLOINNGCF_019131515_01695 or CLOINNGCF_019131515_21610.
- Adenosine + Phosphate ⇌ Adenine + Alpha-D-Ribose 1-phosphate in the cytosol. Purine-nucleoside phosphorylase (Adenosine) (EC 2.4.2.1), encoded by CLOINNGCF_019131515_01695 or CLOINNGCF_019131515_17180 or CLOINNGCF_019131515_21610.
- Adenine + H2O + H+ → Hypoxanthine + Ammonium in the cytosol. Adenine deaminase (EC 3.5.4.2), encoded by CLOINNGCF_019131515_13120 or CLOINNGCF_019131515_16755.
- Hypoxanthine + 5-Phospho-alpha-D-ribose 1-diphosphate → IMP + Diphosphate in the cytosol. Hypoxanthine phosphoribosyltransferase (Hypoxanthine) (EC 2.4.2.8), encoded by CLOINNGCF_019131515_15895.
- Inosine + Phosphate ⇌ Hypoxanthine + Alpha-D-Ribose 1-phosphate in the cytosol. Purine-nucleoside phosphorylase (Inosine) (EC 2.4.2.1, 2.4.2.15), encoded by CLOINNGCF_019131515_01695 or CLOINNGCF_019131515_21610.
- Deoxyinosine + Phosphate ⇌ 2-Deoxy-D-ribose 1-phosphate + Hypoxanthine in the cytosol. Purine-nucleoside phosphorylase (Deoxyinosine) (EC 2.4.2.1, 2.4.2.4), encoded by CLOINNGCF_019131515_01695 or CLOINNGCF_019131515_21610.
- Deoxyuridine + Phosphate ⇌ 2-Deoxy-D-ribose 1-phosphate + Uracil in the cytosol. Deoxyuridine phosphorylase (EC 2.4.2.1, 2.4.2.2, 2.4.2.3, 2.4.2.4), encoded by CLOINNGCF_019131515_01695 or CLOINNGCF_019131515_10790.
- Deoxyadenosine + Phosphate ⇌ 2-Deoxy-D-ribose 1-phosphate + Adenine in the cytosol. Purine-nucleoside phosphorylase (Deoxyadenosine) (EC 2.4.2.1), encoded by CLOINNGCF_019131515_01695 or CLOINNGCF_019131515_21610.
- Deoxyguanosine + Phosphate ⇌ 2-Deoxy-D-ribose 1-phosphate + Guanine in the cytosol. Purine-nucleoside phosphorylase (Deoxyguanosine) (EC 2.4.2.1, 2.4.2.4), encoded by CLOINNGCF_019131515_01695 or CLOINNGCF_019131515_21610.
- Phosphate + Thymidine ⇌ 2-Deoxy-D-ribose 1-phosphate + Thymine in the cytosol. Thymidine phosphorylase (EC 2.4.2.2, 2.4.2.4), encoded by CLOINNGCF_019131515_10790.
- Guanine + H2O + H+ → Ammonium + Xanthine in the cytosol. Guanine deaminase (EC 3.5.4.3), encoded by CLOINNGCF_019131515_03170.
- 5-Phospho-alpha-D-ribose 1-diphosphate + Xanthine → Diphosphate + Xanthosine 5'-phosphate in the cytosol. Xanthine phosphoribosyltransferase (EC 2.4.2.22, 2.4.2.8), encoded by CLOINNGCF_019131515_04470.
- Guanine + 5-Phospho-alpha-D-ribose 1-diphosphate → GMP + Diphosphate in the cytosol. Guanine phosphoribosyltransferase (EC 2.4.2.22, 2.4.2.7, 2.4.2.8), encoded by CLOINNGCF_019131515_15895.
- ATP + GMP ⇌ ADP + GDP in the cytosol. Guanylate kinase (GMP:ATP) (EC 2.7.4.8), encoded by CLOINNGCF_019131515_14735.
- Guanosine + Phosphate ⇌ Guanine + Alpha-D-Ribose 1-phosphate in the cytosol. Purine-nucleoside phosphorylase (Guanosine) (EC 2.4.2.1, 2.4.2.15), encoded by CLOINNGCF_019131515_01695 or CLOINNGCF_019131515_21610.
- Phosphate + Uridine ⇌ Alpha-D-Ribose 1-phosphate + Uracil in the cytosol. Pyrimidine-nucleoside phosphorylase (uracil) (EC 2.4.2.2, 2.4.2.3), encoded by CLOINNGCF_019131515_07915 or CLOINNGCF_019131515_10790.
- 5-Phospho-alpha-D-ribose 1-diphosphate + Uracil → Diphosphate + UMP in the cytosol. Uracil phosphoribosyltransferase (EC 2.4.2.9), encoded by CLOINNGCF_019131515_04850 or CLOINNGCF_019131515_15085.
- H2O + UMP → Phosphate + Uridine in the cytosol. 5'-nucleotidase (UMP) (EC 3.1.3.5), encoded by CLOINNGCF_019131515_01850.
- ATP + Uridine → ADP + H+ + UMP in the cytosol. Uridine kinase  ATPUridine (EC 2.7.1.213, 2.7.1.48), encoded by CLOINNGCF_019131515_04975 or CLOINNGCF_019131515_16285.
- ATP + UMP ⇌ ADP + UDP in the cytosol. UMP kinase (EC 2.7.4.14, 2.7.4.22, 2.7.4.4), encoded by CLOINNGCF_019131515_10580 or CLOINNGCF_019131515_11215.
- GTP + Uridine → GDP + H+ + UMP in the cytosol. Uridine kinase (GTP:Uridine) (EC 2.7.1.48), encoded by CLOINNGCF_019131515_04975 or CLOINNGCF_019131515_16285.
- Adenine + 5-Phospho-alpha-D-ribose 1-diphosphate → AMP + Diphosphate in the cytosol. Adenine phosphoribosyltransferase (EC 2.4.2.7, 2.4.2.8), encoded by CLOINNGCF_019131515_02715.
- Cytidine + H2O + H+ → Ammonium + Uridine in the cytosol. Cytidine deaminase (EC 3.5.4.5), encoded by CLOINNGCF_019131515_11345.
- ATP + Cytidine → ADP + CMP + H+ in the cytosol. ATP:cytidine 5'-phosphotransferase (EC 2.7.1.213, 2.7.1.48), encoded by CLOINNGCF_019131515_04975 or CLOINNGCF_019131515_16285.
- Cytidine + GTP → CMP + GDP + H+ in the cytosol. Cytidine kinase (GTP) (EC 2.7.1.213, 2.7.1.48), encoded by CLOINNGCF_019131515_04975 or CLOINNGCF_019131515_16285.
- ATP + CMP ⇌ ADP + CDP in the cytosol. Cytidylate kinase (CMP) (EC 2.7.4.14, 2.7.4.25), encoded by CLOINNGCF_019131515_11215.
- ATP + CDP ⇌ ADP + CTP in the cytosol. Nucleoside-diphosphate kinase (ATP:CDP) (EC 2.7.4.6), encoded by CLOINNGCF_019131515_07170.
- CTP + H2O → CMP + H+ + Diphosphate in the cytosol. Nucleoside triphosphate pyrophosphorylase (ctp) (EC 3.6.1.65, 3.6.1.8, 3.6.1.9), encoded by CLOINNGCF_019131515_19170 or CLOINNGCF_019131515_20055.
- CTP + Reduced thioredoxin → DCTP + H2O + Oxidized thioredoxin in the cytosol. Ribonucleoside triphosphate reductase  CTP (EC 1.17.4.2), encoded by CLOINNGCF_019131515_05470 or CLOINNGCF_019131515_10695 or CLOINNGCF_019131515_16415.
- DCTP + H2O + H+ → DUTP + Ammonium in the cytosol. DCTP deaminase (EC 3.5.4.13), encoded by CLOINNGCF_019131515_01830.
- DUTP + H2O → DUMP + H+ + Diphosphate in the cytosol. DUTP diphosphatase (EC 3.6.1.-, 3.6.1.23, 3.6.1.9), encoded by CLOINNGCF_019131515_22595.
- DUMP + H2O → Deoxyuridine + Phosphate in the cytosol. 5'-nucleotidase (dUMP) (EC 3.1.3.5, 3.1.3.89), encoded by CLOINNGCF_019131515_01850.
- ATP + Deoxyuridine → ADP + DUMP + H+ in the cytosol. Deoxyuridine kinase (ATP:Deoxyuridine) (EC 2.7.1.145, 2.7.1.21), encoded by CLOINNGCF_019131515_20700.
- ATP + DUMP ⇌ ADP + DUDP in the cytosol. Uridylate kinase (dUMP) (EC 2.7.4.13, 2.7.4.4, 2.7.4.9), encoded by CLOINNGCF_019131515_10580 or CLOINNGCF_019131515_11215 or CLOINNGCF_019131515_20080.
- ATP + DUDP ⇌ ADP + DUTP in the cytosol. Nucleoside-diphosphate kinase (ATP:dUDP) (EC 2.7.4.6), encoded by CLOINNGCF_019131515_07170.
- ATP + DCDP ⇌ ADP + DCTP in the cytosol. Nucleoside-diphosphate kinase (ATP:dCDP) (EC 2.7.4.6), encoded by CLOINNGCF_019131515_07170.
- DCTP + H2O → DCMP + H+ + Diphosphate in the cytosol. Nucleoside triphosphate pyrophosphorylase (dctp) (EC 3.6.1.12, 3.6.1.65, 3.6.1.9), encoded by CLOINNGCF_019131515_19170 or CLOINNGCF_019131515_20055 or CLOINNGCF_019131515_20820.
- ATP + DCMP ⇌ ADP + DCDP in the cytosol. Cytidylate kinase (dCMP) (EC 2.7.4.13, 2.7.4.14, 2.7.4.25), encoded by CLOINNGCF_019131515_11215.
- DCMP + H2O → Deoxycytidine + Phosphate in the cytosol. 5'-nucleotidase (dCMP) (EC 3.1.3.5, 3.1.3.89), no gene assigned.
- Deoxycytidine + H2O + H+ → Deoxyuridine + Ammonium in the cytosol. Deoxycytidine deaminase (EC 3.5.4.5), encoded by CLOINNGCF_019131515_01830 or CLOINNGCF_019131515_11345.
- CTP + Flavodoxin (reduced) - obsolete → DCTP + Flavodoxin (oxidized) - obsolete + H2O in the cytosol. Ribonucleoside-triphosphate reductase (CTP) (flavodoxin), encoded by CLOINNGCF_019131515_08045.
- CDP + H+ + Phosphoenolpyruvate → CTP + Pyruvate in the cytosol. Pyruvate kinase(4) (EC 2.7.1.40), encoded by CLOINNGCF_019131515_14970.
- CDP + Reduced thioredoxin → DCDP + H2O + Oxidized thioredoxin in the cytosol. Ribonucleoside-diphosphate reductase (CDP) (EC 1.17.4.1), encoded by CLOINNGCF_019131515_01095 or CLOINNGCF_019131515_05365 or CLOINNGCF_019131515_06490 or CLOINNGCF_019131515_10695 or CLOINNGCF_019131515_13300 or CLOINNGCF_019131515_23625 or (CLOINNGCF_019131515_23630 and CLOINNGCF_019131515_23635).
- ATP + DGMP ⇌ ADP + DGDP in the cytosol. Deoxyguanylate kinase (dGMP:ATP) (EC 2.7.4.12, 2.7.4.13, 2.7.4.8), encoded by CLOINNGCF_019131515_14735.
- ATP + DGDP ⇌ ADP + DGTP in the cytosol. Nucleoside-diphosphate kinase (ATP:dGDP) (EC 2.7.4.6), encoded by CLOINNGCF_019131515_07170.
- DGTP + H2O → Deoxyguanosine + Inorganic triphosphate in the cytosol. Nucleoside triphosphate tripolyhydrolase (EC 3.1.5.1), encoded by CLOINNGCF_019131515_06505 or CLOINNGCF_019131515_17370 or CLOINNGCF_019131515_17375.
- 2 GTP → Cyclic diguanosine monophosphate + 2 Diphosphate in the cytosol. Diguanylate cyclase, encoded by CLOINNGCF_019131515_00390 or CLOINNGCF_019131515_00490 or CLOINNGCF_019131515_01270 or CLOINNGCF_019131515_01520 or CLOINNGCF_019131515_02180 or CLOINNGCF_019131515_02375 or CLOINNGCF_019131515_05305 or CLOINNGCF_019131515_06165 or CLOINNGCF_019131515_14110 or CLOINNGCF_019131515_14150 or CLOINNGCF_019131515_14495 or CLOINNGCF_019131515_14500 or CLOINNGCF_019131515_15050 or CLOINNGCF_019131515_19405 or CLOINNGCF_019131515_19795 or CLOINNGCF_019131515_22140 or CLOINNGCF_019131515_22605.
- GTP + H2O + H+ → Ammonium + XTP in the cytosol. GTP amine hydrolysis (spontaneous), spontaneous (no gene).
- H2O + XTP → H+ + Diphosphate + Xanthosine 5'-phosphate in the cytosol. Nucleoside triphosphate pyrophosphorylase (xtp) (EC 3.6.1.-, 3.6.1.66), encoded by CLOINNGCF_019131515_02080 or CLOINNGCF_019131515_13980.
- GTP → 3',5'-Cyclic GMP + Diphosphate in the cytosol. Guanylate cyclase (EC 4.6.1.1, 4.6.1.2), encoded by CLOINNGCF_019131515_00390 or CLOINNGCF_019131515_11505 or CLOINNGCF_019131515_14015 or CLOINNGCF_019131515_19405 or CLOINNGCF_019131515_21490 or CLOINNGCF_019131515_22600.
- 3',5'-Cyclic GMP + H2O → GMP + H+ in the cytosol. 3',5'-cyclic-nucleotide phosphodiesterase (EC 3.1.4.17, 3.1.4.35), encoded by CLOINNGCF_019131515_00390 or CLOINNGCF_019131515_05305 or CLOINNGCF_019131515_19180 or CLOINNGCF_019131515_22140 or CLOINNGCF_019131515_22145.
- 5-Phosphoguanylyl(3->5)guanosine + H2O → 2 GMP + H+ in the cytosol. Linear diguanylate phosphodiesterase, encoded by CLOINNGCF_019131515_13375.
- ATP + GDP ⇌ ADP + GTP in the cytosol. Nucleoside-diphosphate kinase (ATP:GDP) (EC 2.7.4.6), encoded by CLOINNGCF_019131515_07170.
- ATP + UDP ⇌ ADP + UTP in the cytosol. Nucleoside-diphosphate kinase (ATP:UDP) (EC 2.7.4.6), encoded by CLOINNGCF_019131515_07170.
- H2O + UTP → H+ + Diphosphate + UMP in the cytosol. Nucleoside triphosphate pyrophosphorylase (utp) (EC 3.6.1.8, 3.6.1.9), encoded by CLOINNGCF_019131515_17570.
- Reduced thioredoxin + UTP → DUTP + H2O + Oxidized thioredoxin in the cytosol. Ribonucleoside triphosphate reductase  UTP (EC 1.17.4.2), encoded by CLOINNGCF_019131515_05470 or CLOINNGCF_019131515_10695 or CLOINNGCF_019131515_16415.
- Flavodoxin (reduced) - obsolete + UTP → DUTP + Flavodoxin (oxidized) - obsolete + H2O in the cytosol. Ribonucleoside-triphosphate reductase (UTP) (flavodoxin), encoded by CLOINNGCF_019131515_08045.
- ATP + H+ + Nicotinate D-ribonucleotide ⇌ Deamino-NAD+ + Diphosphate in the cytosol. Nicotinate-nucleotide adenylyltransferase (EC 2.7.7.1, 2.7.7.18), encoded by CLOINNGCF_019131515_10265.
- AMP + H2O → Adenosine + Phosphate in the cytosol. 5'-nucleotidase (AMP) (EC 3.1.3.5), encoded by CLOINNGCF_019131515_11035.
- Adenosine + ATP → ADP + AMP + H+ in the cytosol. Adenosine kinase (EC 2.7.1.20, 2.7.1.74), encoded by CLOINNGCF_019131515_00840.
- GTP + H2O → GDP + H+ + Phosphate in the cytosol. Nucleoside-triphosphatase (GTP) (EC 3.6.1.15, 3.6.1.5, 3.6.5.1, 3.6.5.2, 3.6.5.3, 3.6.5.4, 3.6.5.5, 3.6.5.6), encoded by CLOINNGCF_019131515_02625 or CLOINNGCF_019131515_09975 or CLOINNGCF_019131515_16520 or CLOINNGCF_019131515_21035 or (CLOINNGCF_019131515_19715 and CLOINNGCF_019131515_21035 and CLOINNGCF_019131515_21040).
- GTP + H2O → Guanosine + Inorganic triphosphate in the cytosol. Nucleoside triphosphate tripolyhydrolase, encoded by CLOINNGCF_019131515_17370 or CLOINNGCF_019131515_17375.
- H+ + Phosphoenolpyruvate + UDP → Pyruvate + UTP in the cytosol. Pyruvate kinase(2) (EC 2.7.1.40), encoded by CLOINNGCF_019131515_14970.
- GDP + H+ + Phosphoenolpyruvate → GTP + Pyruvate in the cytosol. Pyruvate kinase(3) (EC 2.7.1.40), encoded by CLOINNGCF_019131515_14970.
- ADP + Reduced thioredoxin → DADP + H2O + Oxidized thioredoxin in the cytosol. Ribonucleoside-diphosphate reductase (ADP) (EC 1.17.4.1), encoded by CLOINNGCF_019131515_01095 or CLOINNGCF_019131515_05365 or CLOINNGCF_019131515_06490 or CLOINNGCF_019131515_10695 or CLOINNGCF_019131515_13300 or CLOINNGCF_019131515_23625 or (CLOINNGCF_019131515_23630 and CLOINNGCF_019131515_23635).
- ATP + DAMP ⇌ ADP + DADP in the cytosol. Deoxyadenylate kinase (EC 2.7.4.11, 2.7.4.13, 2.7.4.3), encoded by CLOINNGCF_019131515_00840.
- ATP + DADP ⇌ ADP + DATP in the cytosol. Nucleoside-diphosphate kinase (ATP:dADP) (EC 2.7.4.6), encoded by CLOINNGCF_019131515_07170.
- DATP + H2O + H+ → DITP(4-) + Ammonium in the cytosol. DATP amine hydrolysis (spontaneous), spontaneous (no gene).
- DITP(4-) + H2O → DIDP; 2'-deoxyinosine-5'-diphosphate(3-) + H+ + Phosphate in the cytosol. Nucleoside-triphosphatase (dITP), encoded by CLOINNGCF_019131515_02080.
- DITP(4-) + H2O → DIMP C10H12N4O7P + H+ + Diphosphate in the cytosol. Nucleoside triphosphate pyrophosphorylase (ditp) (EC 3.6.1.-, 3.6.1.66), encoded by CLOINNGCF_019131515_02080 or CLOINNGCF_019131515_13980.
- DIMP C10H12N4O7P + H2O → Deoxyinosine + Phosphate in the cytosol. 5'-nucleotidase (dIMP), no gene assigned.
- DATP + H2O → DAMP + H+ + Diphosphate in the cytosol. Nucleoside triphosphate pyrophosphorylase (datp) (EC 3.6.1.19, 3.6.1.9), encoded by CLOINNGCF_019131515_20820.
- GDP + Reduced thioredoxin → DGDP + H2O + Oxidized thioredoxin in the cytosol. Ribonucleoside-diphosphate reductase (GDP) (EC 1.17.4.1), encoded by CLOINNGCF_019131515_01095 or CLOINNGCF_019131515_05365 or CLOINNGCF_019131515_06490 or CLOINNGCF_019131515_10695 or CLOINNGCF_019131515_13300 or CLOINNGCF_019131515_23625 or (CLOINNGCF_019131515_23630 and CLOINNGCF_019131515_23635).
- Reduced thioredoxin + UDP → DUDP + H2O + Oxidized thioredoxin in the cytosol. Ribonucleoside-diphosphate reductase (UDP) (EC 1.17.4.1), encoded by CLOINNGCF_019131515_01095 or CLOINNGCF_019131515_05365 or CLOINNGCF_019131515_06490 or CLOINNGCF_019131515_10695 or CLOINNGCF_019131515_13300 or CLOINNGCF_019131515_23625 or (CLOINNGCF_019131515_23630 and CLOINNGCF_019131515_23635).
- ATP + Reduced thioredoxin → DATP + H2O + Oxidized thioredoxin in the cytosol. Ribonucleoside triphosphate reductase  ATP (EC 1.17.4.2), encoded by CLOINNGCF_019131515_05470 or CLOINNGCF_019131515_10695 or CLOINNGCF_019131515_16415.
- ATP + Flavodoxin (reduced) - obsolete → DATP + Flavodoxin (oxidized) - obsolete + H2O in the cytosol. Ribonucleoside-triphosphate reductase (ATP) (flavodoxin), encoded by CLOINNGCF_019131515_08045.
- GTP + Reduced thioredoxin → DGTP + H2O + Oxidized thioredoxin in the cytosol. Ribonucleoside triphosphate reductase  GTP (EC 1.17.4.2), encoded by CLOINNGCF_019131515_05470 or CLOINNGCF_019131515_10695 or CLOINNGCF_019131515_16415.
- Flavodoxin (reduced) - obsolete + GTP → DGTP + Flavodoxin (oxidized) - obsolete + H2O in the cytosol. Ribonucleoside-triphosphate reductase (GTP) (flavodoxin), encoded by CLOINNGCF_019131515_08045.
- H2O + Xanthosine → D-Ribose + Xanthine in the cytosol. Xanthosine hydrolase (EC 3.2.2.1), encoded by CLOINNGCF_019131515_17005.
- ATP + DTMP ⇌ ADP + DTDP in the cytosol. DTMP kinase (EC 2.7.4.12, 2.7.4.13, 2.7.4.9), encoded by CLOINNGCF_019131515_11945.
- ATP + DTDP ⇌ ADP + DTTP in the cytosol. Nucleoside-diphosphate kinase (ATP:dTDP) (EC 2.7.4.6), encoded by CLOINNGCF_019131515_07170.
- DTTP + H2O → DTMP + H+ + Diphosphate in the cytosol. Nucleoside triphosphate pyrophosphorylase (dttp) (EC 3.6.1.19, 3.6.1.9), encoded by CLOINNGCF_019131515_17570 or CLOINNGCF_019131515_20820.
- DTMP + H2O → Phosphate + Thymidine in the cytosol. 5'-nucleotidase (dTMP) (EC 3.1.3.35, 3.1.3.5, 3.1.3.89), encoded by CLOINNGCF_019131515_01850.
- ATP + Thymidine → ADP + DTMP + H+ in the cytosol. Thymidine kinase (ATP:thymidine) (EC 2.7.1.145, 2.7.1.21), encoded by CLOINNGCF_019131515_20700.

Genes: CLOINNGCF_019131515_13120, CLOINNGCF_019131515_16755, CLOINNGCF_019131515_00840, CLOINNGCF_019131515_11885, CLOINNGCF_019131515_14015, CLOINNGCF_019131515_02500, CLOINNGCF_019131515_03505, CLOINNGCF_019131515_05215, CLOINNGCF_019131515_02715, CLOINNGCF_019131515_11345, CLOINNGCF_019131515_04975, CLOINNGCF_019131515_16285, CLOINNGCF_019131515_11215, CLOINNGCF_019131515_01830, CLOINNGCF_019131515_14735, CLOINNGCF_019131515_00390, CLOINNGCF_019131515_00490, CLOINNGCF_019131515_01270, CLOINNGCF_019131515_01520, CLOINNGCF_019131515_02180, CLOINNGCF_019131515_02375, CLOINNGCF_019131515_05305, CLOINNGCF_019131515_06165, CLOINNGCF_019131515_14110, CLOINNGCF_019131515_14150, CLOINNGCF_019131515_14495, CLOINNGCF_019131515_14500, CLOINNGCF_019131515_15050, CLOINNGCF_019131515_19405, CLOINNGCF_019131515_19795, CLOINNGCF_019131515_22140, CLOINNGCF_019131515_22605, CLOINNGCF_019131515_11945, CLOINNGCF_019131515_20700, CLOINNGCF_019131515_01695, CLOINNGCF_019131515_10790, CLOINNGCF_019131515_22595, CLOINNGCF_019131515_11505, CLOINNGCF_019131515_21490, CLOINNGCF_019131515_22600, CLOINNGCF_019131515_03170, CLOINNGCF_019131515_15895, CLOINNGCF_019131515_20195, CLOINNGCF_019131515_20200, CLOINNGCF_019131515_20190, CLOINNGCF_019131515_17005, CLOINNGCF_019131515_13375, CLOINNGCF_019131515_07170, CLOINNGCF_019131515_10265, CLOINNGCF_019131515_01850, CLOINNGCF_019131515_11035, CLOINNGCF_019131515_02080, CLOINNGCF_019131515_02625, CLOINNGCF_019131515_09975, CLOINNGCF_019131515_16520, CLOINNGCF_019131515_21035, CLOINNGCF_019131515_19715, CLOINNGCF_019131515_21040, CLOINNGCF_019131515_13980, CLOINNGCF_019131515_19170, CLOINNGCF_019131515_20055, CLOINNGCF_019131515_20820, CLOINNGCF_019131515_17570, CLOINNGCF_019131515_06505, CLOINNGCF_019131515_17370, CLOINNGCF_019131515_17375, CLOINNGCF_019131515_19180, CLOINNGCF_019131515_22145, CLOINNGCF_019131515_17180, CLOINNGCF_019131515_21610, CLOINNGCF_019131515_14970, CLOINNGCF_019131515_07915, CLOINNGCF_019131515_01095, CLOINNGCF_019131515_05365, CLOINNGCF_019131515_06490, CLOINNGCF_019131515_10695, CLOINNGCF_019131515_13300, CLOINNGCF_019131515_23625, CLOINNGCF_019131515_23630, CLOINNGCF_019131515_23635, CLOINNGCF_019131515_05470, CLOINNGCF_019131515_16415, CLOINNGCF_019131515_08045, CLOINNGCF_019131515_10580, CLOINNGCF_019131515_04850, CLOINNGCF_019131515_15085, CLOINNGCF_019131515_20080, CLOINNGCF_019131515_04470

Subsystem: Nucleotide Salvage Pathway